One subsystem of 1334 (emmaatlls/git_repository_emma), a genome-scale metabolic model of an organism or community that the file does not name: 6 reactions and 3 genes.
The model file names no subsystems; reactions are grouped by the subsystem or pathway that their identifiers have in BiGG, VMH, KEGG or MetaCyc, so a group may be only a fragment of its pathway.

1. Arsenite transporter via proton antiport  periplasm
   Arsenite [cytosol] + H+ [periplasm] -> Arsenite [periplasm] + H+ [cytosol]
   Genes: BIPGIN_02753

2. Cadmium  Cd2  transport out via proton antiport  cytosolexternal
   Cadmium [cytosol] + H+ [periplasm] -> Cadmium [extracellular space] + H+ [cytosol]
   Genes: BIPGIN_03292

3. Cadmium  Cd2  transport out via proton antiport  periplasmexternal
   Cadmium [periplasm] + H+ [periplasm] -> Cadmium [extracellular space] + H+ [cytosol]
   Genes: BIPGIN_03292

4. Copper  Cu2  transport out via proton antiport  periplasm
   Copper [cytosol] + H+ [periplasm] + Potassium [periplasm] -> Copper [periplasm] + H+ [cytosol] + Potassium [cytosol]
   Genes: BIPGIN_01115

5. Zinc  Zn2  transport out via proton antiport  cytosolexternal
   H+ [periplasm] + Zinc [cytosol] -> H+ [cytosol] + Zinc [extracellular space]
   Genes: BIPGIN_03292

6. Zinc  Zn2  transport out via proton antiport  periplasmexternal
   H+ [periplasm] + Zinc [periplasm] -> H+ [cytosol] + Zinc [extracellular space]
   Genes: BIPGIN_03292

Subsystem: Heavy Metal Tolerance